One subsystem of SRR22360817_bin.27 (ParkinsonLab/Chicken_microbiome), a genome-scale metabolic model of an organism or community that the file does not name: 33 reactions and 1 gene.

reaction | equation | compartment | EC | gene rule | PMID
Butanoate:CoA ligase (AMP-forming) | ATP + CoA + Butyrate → PPi + H+ + AMP + Butyryl-CoA | cytosol | 6.2.1.2, 6.2.1.3 | k141_37704_1462_2 | -
Palmitate:CoA ligase (AMP-forming) | ATP + CoA + Palmitate → PPi + H+ + AMP + Palmitoyl-CoA | cytosol | 6.2.1.2, 6.2.1.3 | k141_37704_1462_2 | -
FACOAL140(ISO) | ATP + CoA + fa1 → PPi + AMP + fa1coa | cytosol | 6.2.1.2, 6.2.1.3 | k141_37704_1462_2 | -
FACOAL150(anteiso) | ATP + CoA + fa4 → PPi + AMP + fa4coa | cytosol | 6.2.1.2, 6.2.1.3 | k141_37704_1462_2 | -
FACOAL150(ISO) | ATP + CoA + fa3 → PPi + AMP + fa3coa | cytosol | 6.2.1.2, 6.2.1.3 | k141_37704_1462_2 | -
FACOAL160(ISO) | ATP + CoA + fa6 → PPi + AMP + fa6coa | cytosol | 6.2.1.2, 6.2.1.3 | k141_37704_1462_2 | -
FACOAL170(anteiso) | ATP + CoA + fa12 → PPi + AMP + fa12coa | cytosol | 6.2.1.2, 6.2.1.3 | k141_37704_1462_2 | -
FACOAL170(ISO) | ATP + CoA + fa11 → PPi + AMP + fa11coa | cytosol | 6.2.1.2, 6.2.1.3 | k141_37704_1462_2 | -
acyl-coenzyme A ligase | ATP + CoA + Myristic acid → PPi + H+ + AMP + Myristoyl-CoA | cytosol | 6.2.1.2, 6.2.1.3 | k141_37704_1462_2 | -
fatty-acid-CoA ligase (decanoate transport via vectoral Co-A coupling) | ATP [cytosol] + CoA [cytosol] + H+ [extracellular space] + Decanoate [extracellular space] → PPi [cytosol] + 2 H+ [cytosol] + AMP [cytosol] + Decanoyl-CoA [cytosol] | several | 6.2.1.2, 6.2.1.3 | k141_37704_1462_2 | -
fatty-acid-CoA ligase (dodecanoate transport via vectoral Co-A coupling) | ATP [cytosol] + CoA [cytosol] + H+ [extracellular space] + ddca [extracellular space] → PPi [cytosol] + 2 H+ [cytosol] + AMP [cytosol] + Lauroyl-CoA [cytosol] | several | 6.2.1.2, 6.2.1.3 | k141_37704_1462_2 | -
fatty-acid-CoA ligase (tetradecanoate transport via vectoral Co-A coupling) | ATP [cytosol] + CoA [cytosol] + H+ [extracellular space] + Myristic acid [extracellular space] → PPi [cytosol] + 2 H+ [cytosol] + AMP [cytosol] + Myristoyl-CoA [cytosol] | several | 6.2.1.2, 6.2.1.3 | k141_37704_1462_2 | -
fatty-acid-CoA ligase (tetradecenoate transport via vectoral Co-A coupling) | ATP [cytosol] + CoA [cytosol] + H+ [extracellular space] + tetradecenoate [extracellular space] → PPi [cytosol] + H+ [cytosol] + AMP [cytosol] + Tetradecenoyl-CoA [cytosol] | several | 6.2.1.2, 6.2.1.3 | k141_37704_1462_2 | -
fatty-acid-CoA ligase (hexadecanoate transport via vectoral Co-A coupling) | ATP [cytosol] + CoA [cytosol] + H+ [extracellular space] + Palmitate [extracellular space] → PPi [cytosol] + 2 H+ [cytosol] + AMP [cytosol] + Palmitoyl-CoA [cytosol] | several | 6.2.1.2, 6.2.1.3 | k141_37704_1462_2 | -
fatty-acid-CoA ligase (hexadecenoate transport via vectoral Co-A coupling) | ATP [cytosol] + CoA [cytosol] + H+ [extracellular space] + hexadecenoate [extracellular space] → PPi [cytosol] + H+ [cytosol] + AMP [cytosol] + Hexadecenoyl-CoA [cytosol] | several | 6.2.1.2, 6.2.1.3 | k141_37704_1462_2 | -
fatty-acid-CoA ligase (octadecanoate transport via vectoral Co-A coupling) | ATP [cytosol] + CoA [cytosol] + H+ [extracellular space] + ocdca [extracellular space] → PPi [cytosol] + 2 H+ [cytosol] + AMP [cytosol] + strcoa [cytosol] | several | 6.2.1.2, 6.2.1.3 | k141_37704_1462_2 | -
fatty-acid-CoA ligase (octadecenoate transport via vectoral Co-A coupling) | ATP [cytosol] + CoA [cytosol] + H+ [extracellular space] + octadecenoate [extracellular space] → PPi [cytosol] + H+ [cytosol] + AMP [cytosol] + Octadecenoyl-CoA [cytosol] | several | 6.2.1.2, 6.2.1.3 | k141_37704_1462_2 | -
fatty-acid-CoA ligase (hexanoate transport via vectoral Co-A coupling) | ATP [cytosol] + CoA [cytosol] + H+ [extracellular space] + Hexanoate [extracellular space] → PPi [cytosol] + 2 H+ [cytosol] + AMP [cytosol] + Hexanoyl-CoA [cytosol] | several | 6.2.1.2, 6.2.1.3 | k141_37704_1462_2 | -
fatty-acid-CoA ligase (octanoate transport via vectoral Co-A coupling) | ATP [cytosol] + CoA [cytosol] + H+ [extracellular space] + octanoate [extracellular space] → PPi [cytosol] + 2 H+ [cytosol] + AMP [cytosol] + Octanoyl-CoA [cytosol] | several | 6.2.1.2, 6.2.1.3 | k141_37704_1462_2 | -
octanoyl-CoA ligase | ATP + CoA + octanoate → PPi + H+ + AMP + Octanoyl-CoA | cytosol | 6.2.1.2, 6.2.1.3 | k141_37704_1462_2 | -
fatty-acid--CoA ligase (octadecynoate) | ATP + CoA + octadecynoate → PPi + AMP + Octadecynoyl-CoA | cytosol | 6.2.1.2, 6.2.1.3 | k141_37704_1462_2 | -
acyl-coenzyme A ligase | ATP + CoA + ocdca → PPi + H+ + AMP + strcoa | cytosol | 6.2.1.2, 6.2.1.3 | k141_37704_1462_2 | -
acyl-coenzyme A ligase | ATP + CoA + ddca → PPi + H+ + AMP + Lauroyl-CoA | cytosol | 6.2.1.2, 6.2.1.3 | k141_37704_1462_2 | -
fatty-acid--CoA ligase (decanoate), peroxisomal | ATP + CoA + Decanoate → PPi + H+ + AMP + Decanoyl-CoA | cytosol | 6.2.1.2, 6.2.1.3 | k141_37704_1462_2 | -
fatty-acid--CoA ligase (Iso-C16:1) | ATP + CoA + Fatty acid (Iso-C16:1) ⇌ PPi + H+ + AMP + Iso-C16:1 CoA | cytosol | 6.2.1.2, 6.2.1.3 | k141_37704_1462_2 | -
fatty-acid--CoA ligase (anteiso-C17:1) | ATP + CoA + Fatty acid (Anteiso-C17:1) ⇌ PPi + H+ + AMP + Anteiso-C17:1 CoA | cytosol | 6.2.1.2, 6.2.1.3 | k141_37704_1462_2 | -
fatty-acid--CoA ligase (Iso-C17:1) | ATP + CoA + Fatty acid (Iso-C17:1) ⇌ PPi + H+ + AMP + Iso-C17:1 CoA | cytosol | 6.2.1.2, 6.2.1.3 | k141_37704_1462_2 | -
fatty-acid--CoA ligase (Iso-C14:0) | ATP + CoA + fa1 → PPi + AMP + Iso-C14:0 CoA | cytosol | 6.2.1.2, 6.2.1.3 | k141_37704_1462_2 | -
fatty-acid--CoA ligase (anteiso-C15:0) | ATP + CoA + fa4 → PPi + AMP + Anteiso-C15:0 CoA | cytosol | 6.2.1.2, 6.2.1.3 | k141_37704_1462_2 | -
fatty-acid--CoA ligase (Iso-C15:0) | ATP + CoA + fa3 → PPi + AMP + Iso-C15:0 CoA | cytosol | 6.2.1.2, 6.2.1.3 | k141_37704_1462_2 | -
fatty-acid--CoA ligase (Iso-C16:0) | ATP + CoA + fa6 → PPi + AMP + Iso-C16:0 CoA | cytosol | 6.2.1.2, 6.2.1.3 | k141_37704_1462_2 | -
fatty-acid--CoA ligase (Iso-C17:0) | ATP + CoA + fa11 → PPi + AMP + Iso-C17:0 CoA | cytosol | 6.2.1.2, 6.2.1.3 | k141_37704_1462_2 | -
acyl coa transferase (c18:1(c9)) | ATP + CoA + Oleate → PPi + H+ + AMP + cis-octadec-9-enoyl-coa | cytosol | 6.2.1.2, 6.2.1.3 | k141_37704_1462_2 | -

Subsystem: fatty acid salvage